Biosynthesis of amino acids - Thermoproteus tenax
KEGG pathway ttn01230
Organism: Thermoproteus tenax (Prokaryotes > Archaea > Thermoproteota > Thermoproteus)
Derived from the reference map by orthology, which does not show that the pathway is active here.
Class: Pathway map

[Valine/isoleucine biosynthesis, pyruvate => valine / 2-oxobutanoate => isoleucine (module M00019, complete in this genome)]
1. Pyruvate => (S)-2-Acetolactate. (S)-2-Acetolactate + CO2 <=> 2 Pyruvate (R00226, EC 2.2.1.6). Catalysed by acetolactate synthase I/II/III large subunit: ilvB (TTX_0130); acetolactate synthase II small subunit: ilvN (TTX_0131).
2. (S)-2-Acetolactate <=> 3-Hydroxy-3-methyl-2-oxobutanoic acid (R05071, EC 1.1.1.86). Catalysed by ketol-acid reductoisomerase: ilvC (TTX_0132), ilvC (TTX_1770).
3. 3-Hydroxy-3-methyl-2-oxobutanoic acid => (R)-2,3-Dihydroxy-3-methylbutanoate. (R)-2,3-Dihydroxy-3-methylbutanoate + NADP+ <=> 3-Hydroxy-3-methyl-2-oxobutanoic acid + NADPH + H+ (R04440, EC 1.1.1.86). Catalysed by ketol-acid reductoisomerase: ilvC.
Alternative to steps 2-3: (S)-2-Acetolactate => (R)-2,3-Dihydroxy-3-methylbutanoate. (R)-2,3-Dihydroxy-3-methylbutanoate + NADP+ <=> (S)-2-Acetolactate + NADPH + H+ (R04439, EC 1.1.1.86). Catalysed by ketol-acid reductoisomerase: ilvC.
4. (R)-2,3-Dihydroxy-3-methylbutanoate => 3-Methyl-2-oxobutanoic acid. (R)-2,3-Dihydroxy-3-methylbutanoate <=> 3-Methyl-2-oxobutanoic acid + H2O (R04441, EC 4.2.1.9). Catalysed by dihydroxy-acid dehydratase: ilvD (TTX_0789).
5. 3-Methyl-2-oxobutanoic acid <=> L-Valine. L-Valine + 2-Oxoglutarate <=> 3-Methyl-2-oxobutanoic acid + L-Glutamate (R01214, EC 2.6.1.42). Catalysed by branched-chain amino acid aminotransferase: ilvE (TTX_0133).
6. New starting compound: 2-Oxobutanoate => (S)-2-Aceto-2-hydroxybutanoate. Pyruvate + 2-Oxobutanoate <=> (S)-2-Aceto-2-hydroxybutanoate + CO2 (R08648, EC 2.2.1.6). Catalysed by acetolactate synthase I/II/III large subunit: ilvB; acetolactate synthase II small subunit: ilvN.
7. (S)-2-Aceto-2-hydroxybutanoate <=> (R)-3-Hydroxy-3-methyl-2-oxopentanoate (R05069, EC 1.1.1.86). Catalysed by ketol-acid reductoisomerase: ilvC.
8. (R)-3-Hydroxy-3-methyl-2-oxopentanoate => (R)-2,3-Dihydroxy-3-methylpentanoate. (R)-2,3-Dihydroxy-3-methylpentanoate + NADP+ <=> (R)-3-Hydroxy-3-methyl-2-oxopentanoate + NADPH + H+ (R05068, EC 1.1.1.86). Catalysed by ketol-acid reductoisomerase: ilvC.
9. (R)-2,3-Dihydroxy-3-methylpentanoate => (S)-3-Methyl-2-oxopentanoic acid. (R)-2,3-Dihydroxy-3-methylpentanoate <=> (S)-3-Methyl-2-oxopentanoic acid + H2O (R05070, EC 4.2.1.9). Catalysed by dihydroxy-acid dehydratase: ilvD.
10. (S)-3-Methyl-2-oxopentanoic acid <=> L-Isoleucine. L-Isoleucine + 2-Oxoglutarate <=> (S)-3-Methyl-2-oxopentanoic acid + L-Glutamate (R02199, EC 2.6.1.42). Catalysed by branched-chain amino acid aminotransferase: ilvE.

[Glycolysis, core module involving three-carbon compounds (module M00002, complete in this genome)]
1. Glycerone phosphate <=> D-Glyceraldehyde 3-phosphate. D-Glyceraldehyde 3-phosphate <=> Glycerone phosphate (R01015, EC 5.3.1.1). Catalysed by triosephosphate isomerase (TIM): tpi (TTX_0494).
2. D-Glyceraldehyde 3-phosphate <=> 3-Phospho-D-glyceroyl phosphate. D-Glyceraldehyde 3-phosphate + Orthophosphate + NAD+ <=> 3-Phospho-D-glyceroyl phosphate + NADH + H+ (R01061, EC 1.2.1.59). Catalysed by glyceraldehyde-3-phosphate dehydrogenase (NAD(P)+) (phosphorylating): gap (TTX_1534). Alternatively: D-Glyceraldehyde 3-phosphate + Orthophosphate + NADP+ <=> 3-Phospho-D-glyceroyl phosphate + NADPH + H+ (R01063, EC 1.2.1.59). Catalysed by glyceraldehyde-3-phosphate dehydrogenase (NAD(P)+) (phosphorylating): gap.
3. 3-Phospho-D-glyceroyl phosphate <=> 3-Phospho-D-glycerate. ATP + 3-Phospho-D-glycerate <=> ADP + 3-Phospho-D-glyceroyl phosphate (R01512, EC 2.7.2.3). Catalysed by phosphoglycerate kinase: pgk (TTX_1535).
Alternative to steps 2-3: D-Glyceraldehyde 3-phosphate => 3-Phospho-D-glycerate. D-Glyceraldehyde 3-phosphate + H2O + 2 Oxidized ferredoxin <=> 3-Phospho-D-glycerate + 2 H+ + 2 Reduced ferredoxin (R07159, EC 1.2.7.6). Catalysed by glyceraldehyde-3-phosphate dehydrogenase (ferredoxin): gor (TTX_2037).
4. 3-Phospho-D-glycerate <=> 2-Phospho-D-glycerate. 2-Phospho-D-glycerate <=> 3-Phospho-D-glycerate (R01518, EC 5.4.2.12). Catalysed by 2,3-bisphosphoglycerate-independent phosphoglycerate mutase: gpmA (TTX_2061).
5. 2-Phospho-D-glycerate <=> Phosphoenolpyruvate. 2-Phospho-D-glycerate <=> Phosphoenolpyruvate + H2O (R00658, EC 4.2.1.11). Catalysed by enolase 1/2/3: eno (TTX_1889).
6. Phosphoenolpyruvate => Pyruvate. ATP + Pyruvate <=> ADP + Phosphoenolpyruvate (R00200, EC 2.7.1.40). Catalysed by pyruvate kinase: pyk (TTX_1891).

[Shikimate pathway, phosphoenolpyruvate + erythrose-4P => chorismate (module M00022, complete in this genome)]
1. Phosphoenolpyruvate + D-Erythrose 4-phosphate => 2-Dehydro-3-deoxy-D-arabino-heptonate 7-phosphate. Phosphoenolpyruvate + D-Erythrose 4-phosphate + H2O <=> 2-Dehydro-3-deoxy-D-arabino-heptonate 7-phosphate + Orthophosphate (R01826, EC 2.5.1.54). Catalysed by 3-deoxy-7-phosphoheptulonate synthase: aroG (TTX_1756).
2. 2-Dehydro-3-deoxy-D-arabino-heptonate 7-phosphate => 3-Dehydroquinate. 2-Dehydro-3-deoxy-D-arabino-heptonate 7-phosphate <=> 3-Dehydroquinate + Orthophosphate (R03083, EC 4.2.3.4). Catalysed by 3-dehydroquinate synthase: aroB (TTX_1752).
3. 3-Dehydroquinate => 3-Dehydroshikimate. 3-Dehydroquinate <=> 3-Dehydroshikimate + H2O (R03084, EC 4.2.1.10). Catalysed by 3-dehydroquinate dehydratase I: aroD (TTX_1749).
4. 3-Dehydroshikimate => Shikimate. Shikimate + NADP+ <=> 3-Dehydroshikimate + NADPH + H+ (R02413, EC 1.1.1.25). Catalysed by shikimate dehydrogenase: aroE (TTX_1748).
5. Shikimate => Shikimate 3-phosphate. ATP + Shikimate <=> ADP + Shikimate 3-phosphate (R02412, EC 2.7.1.71). Catalysed by shikimate kinase: aroK (TTX_1746).
6. Shikimate 3-phosphate => 5-O-(1-Carboxyvinyl)-3-phosphoshikimate. Phosphoenolpyruvate + Shikimate 3-phosphate <=> Orthophosphate + 5-O-(1-Carboxyvinyl)-3-phosphoshikimate (R03460, EC 2.5.1.19). Catalysed by 3-phosphoshikimate 1-carboxyvinyltransferase: aroA (TTX_1751).
7. 5-O-(1-Carboxyvinyl)-3-phosphoshikimate => Chorismate. 5-O-(1-Carboxyvinyl)-3-phosphoshikimate <=> Chorismate + Orthophosphate (R01714, EC 4.2.3.5). Catalysed by chorismate synthase: TTX_1747.

[Tryptophan biosynthesis, chorismate => tryptophan (module M00023, complete in this genome)]
1. Chorismate => Anthranilate. Chorismate + Ammonia <=> Anthranilate + Pyruvate + H2O (R00985, EC 4.1.3.27). Catalysed by anthranilate synthase component I: trpE (TTX_1843); anthranilate synthase component II: trpG (TTX_1842). Alternatively: Chorismate + L-Glutamine <=> Anthranilate + Pyruvate + L-Glutamate (R00986, EC 4.1.3.27). Catalysed by anthranilate synthase component I: trpE; anthranilate synthase component II: trpG.
2. Anthranilate => N-(5-Phospho-D-ribosyl)anthranilate. N-(5-Phospho-D-ribosyl)anthranilate + Diphosphate <=> Anthranilate + 5-Phospho-alpha-D-ribose 1-diphosphate (R01073, EC 2.4.2.18). Catalysed by anthranilate phosphoribosyltransferase: trpD (TTX_1404).
3. N-(5-Phospho-D-ribosyl)anthranilate <=> 1-(2-Carboxyphenylamino)-1-deoxy-D-ribulose 5-phosphate (R03509, EC 5.3.1.24). Catalysed by phosphoribosylanthranilate isomerase: TTX_1405.
4. 1-(2-Carboxyphenylamino)-1-deoxy-D-ribulose 5-phosphate => Indoleglycerol phosphate. 1-(2-Carboxyphenylamino)-1-deoxy-D-ribulose 5-phosphate <=> Indoleglycerol phosphate + CO2 + H2O (R03508, EC 4.1.1.48). Catalysed by indole-3-glycerol phosphate synthase: trpC (TTX_1841).
5. Indoleglycerol phosphate => L-Tryptophan. L-Serine + Indoleglycerol phosphate <=> L-Tryptophan + D-Glyceraldehyde 3-phosphate + H2O (R02722, EC 4.2.1.20). Catalysed by tryptophan synthase alpha chain: trpA (TTX_1402); tryptophan synthase beta chain: trpB (TTX_0296), trpB (TTX_1403).

[Threonine biosynthesis, aspartate => homoserine => threonine (module M00018, complete in this genome)]
1. L-Aspartate => 4-Phospho-L-aspartate. ATP + L-Aspartate <=> ADP + 4-Phospho-L-aspartate (R00480, EC 2.7.2.4). Catalysed by aspartate kinase: lysC (TTX_2010).
2. 4-Phospho-L-aspartate => L-Aspartate 4-semialdehyde. L-Aspartate 4-semialdehyde + Orthophosphate + NADP+ <=> 4-Phospho-L-aspartate + NADPH + H+ (R02291, EC 1.2.1.11). Catalysed by aspartate-semialdehyde dehydrogenase: asd (TTX_2009).
3. L-Aspartate 4-semialdehyde => L-Homoserine. L-Homoserine + NAD+ <=> L-Aspartate 4-semialdehyde + NADH + H+ (R01773, EC 1.1.1.3). Catalysed by homoserine dehydrogenase: hom (TTX_2007). Alternatively: L-Homoserine + NADP+ <=> L-Aspartate 4-semialdehyde + NADPH + H+ (R01775, EC 1.1.1.3). Catalysed by homoserine dehydrogenase: hom.
4. L-Homoserine => O-Phospho-L-homoserine. ATP + L-Homoserine <=> ADP + O-Phospho-L-homoserine (R01771, EC 2.7.1.39). Catalysed by homoserine kinase: thrB (TTX_0477).
5. O-Phospho-L-homoserine => L-Threonine. O-Phospho-L-homoserine + H2O <=> L-Threonine + Orthophosphate (R01466, EC 4.2.3.1). Catalysed by threonine synthase: thrC-2 (TTX_0361), thrC (TTX_2011).

[Lysine biosynthesis, mediated by LysW, 2-aminoadipate => lysine (module M00031, complete in this genome)]
1. L-2-Aminoadipate => LysW-gamma-L-alpha-aminoadipate. L-2-Aminoadipate + alpha-Aminoadipate carrier protein LysW + ATP <=> LysW-gamma-L-alpha-aminoadipate + ADP + Orthophosphate (R09775, EC 6.3.2.43). Catalysed by [lysine-biosynthesis-protein LysW]---L-2-aminoadipate ligase: lysX_rimK (TTX_0466).
2. LysW-gamma-L-alpha-aminoadipate => LysW-gamma-L-alpha-aminoadipyl 6-phosphate. LysW-gamma-L-alpha-aminoadipate + ATP <=> LysW-gamma-L-alpha-aminoadipyl 6-phosphate + ADP (R09776, EC 2.7.2.17). Catalysed by [amino group carrier protein]-L-2-aminoadipate/L-glutamate 6-kinase: lysZ_argB (TTX_0121).
3. LysW-gamma-L-alpha-aminoadipyl 6-phosphate => LysW-gamma-L-alpha-aminoadipate 6-semialdehyde. LysW-gamma-L-alpha-aminoadipyl 6-phosphate + NADPH + H+ <=> LysW-gamma-L-alpha-aminoadipate 6-semialdehyde + NADP+ + Orthophosphate (R09777, EC 1.2.1.103). Catalysed by [amino group carrier protein]-6-phospho-L-2-aminoadipate/5-phospho-L-glutamate reductase: lysY_argC (TTX_0120).
4. LysW-gamma-L-alpha-aminoadipate 6-semialdehyde => LysW-gamma-L-lysine. LysW-gamma-L-alpha-aminoadipate 6-semialdehyde + L-Glutamate <=> LysW-gamma-L-lysine + 2-Oxoglutarate (R09778, EC 2.6.1.118). Catalysed by [amino-group carrier protein]-gamma-(L-lysyl/L-ornithyl)-L-glutamate aminotransferase: lysJ_argD (TTX_0623).
5. LysW-gamma-L-lysine => L-Lysine. LysW-gamma-L-lysine + H2O <=> L-Lysine + alpha-Aminoadipate carrier protein LysW (R09779, EC 3.5.1.130). Catalysed by [amino group carrier protein]-lysine/ornithine hydrolase: lysK_argE (TTX_0118).

[Citrate cycle, first carbon oxidation, oxaloacetate => 2-oxoglutarate (module M00010, complete in this genome)]
1. Oxaloacetate + Acetyl-CoA => Citrate. Citrate + CoA <=> Acetyl-CoA + H2O + Oxaloacetate (R00351, EC 2.3.3.1, 2.3.3.5). Catalysed by citrate synthase: cis1 (TTX_0497), cis2 (TTX_1513).
2. Citrate => Isocitrate. Citrate <=> cis-Aconitate + H2O (R01325, EC 4.2.1.3). Catalysed by aconitate hydratase: acn (TTX_0493). Then: Isocitrate <=> cis-Aconitate + H2O (R01900, EC 4.2.1.3). Catalysed by aconitate hydratase: acn. Alternatively: Citrate <=> Isocitrate (R01324, EC 4.2.1.3). Catalysed by aconitate hydratase: acn.
3. Isocitrate => 2-Oxoglutarate. Isocitrate + NADP+ <=> Oxalosuccinate + NADPH + H+ (R01899, EC 1.1.1.42). Catalysed by isocitrate dehydrogenase: icd (TTX_1489). Then: Oxalosuccinate <=> 2-Oxoglutarate + CO2 (R00268, EC 1.1.1.42). Catalysed by isocitrate dehydrogenase: icd. Alternatively: Isocitrate + NADP+ <=> 2-Oxoglutarate + CO2 + NADPH + H+ (R00267, EC 1.1.1.42). Catalysed by isocitrate dehydrogenase: icd.

[Pentose phosphate pathway, archaea, fructose-6P => ribose-5P (module M00580, complete in this genome)]
1. D-Fructose 6-phosphate <=> D-arabino-Hex-3-ulose 6-phosphate. D-arabino-Hex-3-ulose 6-phosphate <=> D-Fructose 6-phosphate (R05339, EC 5.3.1.27). Catalysed by 6-phospho-3-hexuloisomerase: phi (TTX_1049).
2. D-arabino-Hex-3-ulose 6-phosphate <=> D-Ribulose 5-phosphate. D-Ribulose 5-phosphate + Formaldehyde <=> D-arabino-Hex-3-ulose 6-phosphate (R05338, EC 4.1.2.43). Catalysed by 3-hexulose-6-phosphate synthase: hps (TTX_1521).
3. D-Ribulose 5-phosphate <=> D-Ribose 5-phosphate. D-Ribose 5-phosphate <=> D-Ribulose 5-phosphate (R01056, EC 5.3.1.6). Catalysed by ribose 5-phosphate isomerase A: rpiA (TTX_2039).

[Arginine biosynthesis, ornithine => arginine (module M00844, complete in this genome)]
1. Carbamoyl phosphate + L-Ornithine => L-Citrulline. Carbamoyl phosphate + L-Ornithine <=> Orthophosphate + L-Citrulline (R01398, EC 2.1.3.3). Catalysed by ornithine carbamoyltransferase: argF (TTX_0091).
2. L-Citrulline + L-Aspartate => N-(L-Arginino)succinate. ATP + L-Citrulline + L-Aspartate <=> AMP + Diphosphate + N-(L-Arginino)succinate (R01954, EC 6.3.4.5). Catalysed by argininosuccinate synthase: TTX_0123.
3. N-(L-Arginino)succinate => L-Arginine + Fumarate. N-(L-Arginino)succinate <=> Fumarate + L-Arginine (R01086, EC 4.3.2.1). Catalysed by argininosuccinate lyase: TTX_0467.

[Histidine biosynthesis, PRPP => histidine (module M00026, partly present)]
1. 5-Phospho-alpha-D-ribose 1-diphosphate => 1-(5-Phospho-D-ribosyl)-ATP. 1-(5-Phospho-D-ribosyl)-ATP + Diphosphate <=> ATP + 5-Phospho-alpha-D-ribose 1-diphosphate (R01071, EC 2.4.2.17). Catalysed by ATP phosphoribosyltransferase: hisG (TTX_0779).
2. 1-(5-Phospho-D-ribosyl)-ATP => Phosphoribosyl-AMP. 1-(5-Phospho-D-ribosyl)-ATP + H2O <=> Phosphoribosyl-AMP + Diphosphate (R04035, EC 3.6.1.31). Catalysed by phosphoribosyl-ATP pyrophosphohydrolase: TTX_0781a.
3. Phosphoribosyl-AMP => 5-(5-Phospho-D-ribosylaminoformimino)-1-(5-phosphoribosyl)-imidazole-4-carboxamide. Phosphoribosyl-AMP + H2O <=> 5-(5-Phospho-D-ribosylaminoformimino)-1-(5-phosphoribosyl)-imidazole-4-carboxamide (R04037, EC 3.5.4.19). Catalysed by phosphoribosyl-AMP cyclohydrolase: hisI1 (TTX_0781).
4. 5-(5-Phospho-D-ribosylaminoformimino)-1-(5-phosphoribosyl)-imidazole-4-carboxamide <=> N-(5'-Phospho-D-1'-ribulosylformimino)-5-amino-1-(5''-phospho-D-ribosyl)-4-imidazolecarboxamide (R04640, EC 5.3.1.16). Catalysed by phosphoribosylformimino-5-aminoimidazole carboxamide ribotide isomerase: hisA (TTX_0785).
5. N-(5'-Phospho-D-1'-ribulosylformimino)-5-amino-1-(5''-phospho-D-ribosyl)-4-imidazolecarboxamide => D-erythro-1-(Imidazol-4-yl)glycerol 3-phosphate. N-(5'-Phospho-D-1'-ribulosylformimino)-5-amino-1-(5''-phospho-D-ribosyl)-4-imidazolecarboxamide + L-Glutamine <=> D-erythro-1-(Imidazol-4-yl)glycerol 3-phosphate + 1-(5'-Phosphoribosyl)-5-amino-4-imidazolecarboxamide + L-Glutamate (R04558, EC 4.3.2.10). Catalysed by imidazole glycerol-phosphate synthase subunit HisF: hisF (TTX_0783); imidazole glycerol-phosphate synthase subunit HisH: hisH (TTX_0778).
6. D-erythro-1-(Imidazol-4-yl)glycerol 3-phosphate => 3-(Imidazol-4-yl)-2-oxopropyl phosphate. D-erythro-1-(Imidazol-4-yl)glycerol 3-phosphate <=> 3-(Imidazol-4-yl)-2-oxopropyl phosphate + H2O (R03457, EC 4.2.1.19). Catalysed by imidazoleglycerol-phosphate dehydratase: hisB (TTX_0784).
7. 3-(Imidazol-4-yl)-2-oxopropyl phosphate => L-Histidinol phosphate. L-Histidinol phosphate + 2-Oxoglutarate <=> 3-(Imidazol-4-yl)-2-oxopropyl phosphate + L-Glutamate (R03243, EC 2.6.1.9). Catalysed by histidinol-phosphate aminotransferase: hisC (TTX_0780).
8. L-Histidinol phosphate => L-Histidinol. Reaction R03013. No gene is listed for this step.
9. L-Histidinol => L-Histidinal. L-Histidinol + NAD+ <=> L-Histidinal + NADH + H+ (R03012, EC 1.1.1.23). Catalysed by histidinol dehydrogenase: hisD (TTX_0782).
10. L-Histidinal => L-Histidine. L-Histidinal + H2O + NAD+ <=> L-Histidine + NADH + H+ (R01163, EC 1.1.1.23). Catalysed by histidinol dehydrogenase: hisD.

[Methionine biosynthesis, aspartate => homoserine => methionine (module M00017, partly present)]
1. L-Aspartate => 4-Phospho-L-aspartate. Reaction R00480 (lysC), as in step 1 of module M00018.
2. 4-Phospho-L-aspartate => L-Aspartate 4-semialdehyde. Reaction R02291 (asd), as in step 2 of module M00018.
3. L-Aspartate 4-semialdehyde => L-Homoserine. Reaction R01773 (hom), as in step 3 of module M00018. Alternatively: Reaction R01775 (hom), as in step 3 of module M00018.
4. L-Homoserine => O-Succinyl-L-homoserine. Reaction R01777. No gene is listed for this step.
5. O-Succinyl-L-homoserine => L-Cystathionine. O-Succinyl-L-homoserine + L-Cysteine <=> L-Cystathionine + Succinate (R03260, EC 2.5.1.48). Catalysed by cystathionine gamma-synthase: ctH (TTX_2096).
6. From the product of step 3: L-Homoserine => O-Phospho-L-homoserine. Reaction R01771 (thrB), as in step 4 of module M00018.
7. O-Phospho-L-homoserine => L-Cystathionine. Reaction R13363. No gene is listed for this step.
8. L-Cystathionine => L-Homocysteine. Reaction R01286. No gene is listed for this step.
9. L-Homocysteine => L-Methionine. 5-Methyltetrahydropteroyltri-L-glutamate + L-Homocysteine <=> Tetrahydropteroyltri-L-glutamate + L-Methionine (R04405, EC 2.1.1.14). Catalysed by 5-methyltetrahydropteroyltriglutamate--homocysteine methyltransferase: metE (TTX_1021).

[Formaldehyde assimilation, ribulose monophosphate pathway (module M00345, partly present)]
1. D-Ribulose 5-phosphate + Formaldehyde <=> D-arabino-Hex-3-ulose 6-phosphate. Reaction R05338 (hps), as in step 2 of module M00580.
2. D-arabino-Hex-3-ulose 6-phosphate <=> D-Fructose 6-phosphate. Reaction R05339 (phi), as in step 1 of module M00580.
3. D-Fructose 6-phosphate <=> D-Fructose 1,6-bisphosphate. ATP + D-Fructose 6-phosphate <=> ADP + D-Fructose 1,6-bisphosphate (R00756, EC 2.7.1.11). Catalysed by ATP-dependent phosphofructokinase / diphosphate-dependent phosphofructokinase: pfp (TTX_1277).
4. D-Fructose 1,6-bisphosphate <=> D-Glyceraldehyde 3-phosphate. D-Fructose 1,6-bisphosphate <=> Glycerone phosphate + D-Glyceraldehyde 3-phosphate (R01068, EC 4.1.2.13). Catalysed by fructose 1,6-bisphosphate aldolase/phosphatase: TTX_1762; fructose-bisphosphate aldolase, class I: fba (TTX_1278).

[Ornithine biosynthesis, mediated by LysW, glutamate => ornithine (module M00763, partly present)]
1. L-Glutamate => LysW-L-glutamate. Reaction R10929. No gene is listed for this step.
2. LysW-L-glutamate => LysW-L-glutamyl 5-phosphate. LysW-L-glutamate + ATP <=> LysW-L-glutamyl 5-phosphate + ADP (R10930, EC 2.7.2.19). Catalysed by [amino group carrier protein]-L-2-aminoadipate/L-glutamate 6-kinase: lysZ_argB.
3. LysW-L-glutamyl 5-phosphate => LysW-L-glutamate 5-semialdehyde. LysW-L-glutamyl 5-phosphate + NADPH + H+ <=> LysW-L-glutamate 5-semialdehyde + NADP+ + Orthophosphate (R10931, EC 1.2.1.106). Catalysed by [amino group carrier protein]-6-phospho-L-2-aminoadipate/5-phospho-L-glutamate reductase: lysY_argC.
4. LysW-L-glutamate 5-semialdehyde => LysW-L-ornithine. LysW-L-glutamate 5-semialdehyde + L-Glutamate <=> LysW-L-ornithine + 2-Oxoglutarate (R10932, EC 2.6.1.-). Catalysed by [amino-group carrier protein]-gamma-(L-lysyl/L-ornithyl)-L-glutamate aminotransferase: lysJ_argD.
5. LysW-L-ornithine => L-Ornithine. LysW-L-ornithine + H2O <=> L-Ornithine + alpha-Aminoadipate carrier protein LysW (R10933, EC 3.5.1.132). Catalysed by [amino group carrier protein]-lysine/ornithine hydrolase: lysK_argE.

[Pentose phosphate pathway, non-oxidative phase, fructose-6P => ribose-5P (module M00007, partly present)]
1. D-Fructose 6-phosphate + D-Glyceraldehyde 3-phosphate <=> D-Erythrose 4-phosphate + D-Xylulose 5-phosphate (R01067, EC 2.2.1.1). Catalysed by transketolase: tktB (TTX_1753), tktA (TTX_1754).
2. D-Erythrose 4-phosphate + D-Fructose 6-phosphate <=> Sedoheptulose 7-phosphate + D-Glyceraldehyde 3-phosphate. Reaction R08575. No gene is listed for this step.
3. Sedoheptulose 7-phosphate + D-Glyceraldehyde 3-phosphate <=> D-Ribose 5-phosphate + D-Xylulose 5-phosphate (R01641, EC 2.2.1.1). Catalysed by transketolase: tktB, tktA.
4. D-Xylulose 5-phosphate <=> D-Ribulose 5-phosphate. Reaction R01529. No gene is listed for this step.
5. D-Ribulose 5-phosphate <=> D-Ribose 5-phosphate. Reaction R01056 (rpiA), as in step 3 of module M00580.

[Isoleucine biosynthesis, pyruvate => 2-oxobutanoate (module M00535, partly present)]
1. Pyruvate => (R)-2-Methylmalate. Reaction R07399. No gene is listed for this step.
2. (R)-2-Methylmalate => 2-Methylmaleate. (R)-2-Methylmalate <=> 2-Methylmaleate + H2O (R03896, EC 4.2.1.35). Catalysed by 3-isopropylmalate/(R)-2-methylmalate dehydratase large subunit: leuC (TTX_0136); 3-isopropylmalate/(R)-2-methylmalate dehydratase small subunit: leuD (TTX_0129).
3. 2-Methylmaleate => D-erythro-3-Methylmalate. 2-Methylmaleate + H2O <=> D-erythro-3-Methylmalate (R03898, EC 4.2.1.35). Catalysed by 3-isopropylmalate/(R)-2-methylmalate dehydratase large subunit: leuC; 3-isopropylmalate/(R)-2-methylmalate dehydratase small subunit: leuD.
4. D-erythro-3-Methylmalate => 2-Oxobutanoate. 2-Oxobutanoate + CO2 + NADH + H+ <=> D-erythro-3-Methylmalate + NAD+ (R00994, EC 1.1.1.85). Catalysed by 3-isopropylmalate dehydrogenase: leuB (TTX_0126).

[Serine biosynthesis, glycerate-3P => serine (module M00020, partly present)]
1. 3-Phospho-D-glycerate <=> 3-Phosphonooxypyruvate. 3-Phospho-D-glycerate + NAD+ <=> 3-Phosphonooxypyruvate + NADH + H+ (R01513, EC 1.1.1.95). Catalysed by D-3-phosphoglycerate dehydrogenase / 2-oxoglutarate reductase: serA (TTX_2093).
2. 3-Phosphonooxypyruvate <=> O-Phospho-L-serine. Reaction R04173. No gene is listed for this step.
3. O-Phospho-L-serine => L-Serine. O-Phospho-L-serine + H2O <=> L-Serine + Orthophosphate (R00582, EC 3.1.3.3). Catalysed by phosphoserine phosphatase: serB (TTX_0682).

[Further reactions]
L-Aspartate 4-semialdehyde => (2S,4S)-4-Hydroxy-2,3,4,5-tetrahydrodipicolinate. L-Aspartate 4-semialdehyde + Pyruvate <=> (2S,4S)-4-Hydroxy-2,3,4,5-tetrahydrodipicolinate + H2O (R10147, EC 4.3.3.7). Catalysed by 4-hydroxy-tetrahydrodipicolinate synthase: dapA (TTX_0539).
N-Succinyl-LL-2,6-diaminoheptanedioate => LL-2,6-Diaminoheptanedioate. N-Succinyl-LL-2,6-diaminoheptanedioate + H2O <=> Succinate + LL-2,6-Diaminoheptanedioate (R02734, EC 3.5.1.18). Catalysed by succinyl-diaminopimelate desuccinylase: argE (TTX_0839), dapE (TTX_0843).
L-Threonine => 2-Oxobutanoate. L-Threonine <=> 2-Oxobutanoate + Ammonia (R00996, EC 4.3.1.19). Catalysed by threonine dehydratase: ilvA (TTX_0924).
L-Methionine => S-Adenosyl-L-methionine. Orthophosphate + Diphosphate + S-Adenosyl-L-methionine <=> ATP + L-Methionine + H2O (R00177, EC 2.5.1.6). Catalysed by S-adenosylmethionine synthetase: maT (TTX_1666).
(S)-1-Pyrroline-5-carboxylate => L-Proline. L-Proline + NADP+ <=> (S)-1-Pyrroline-5-carboxylate + NADPH + H+ (R01251, EC 1.5.1.2). Catalysed by pyrroline-5-carboxylate reductase: proC (TTX_1730).
Prephenate => Phenylpyruvate. Prephenate <=> Phenylpyruvate + H2O + CO2 (R01373, EC 4.2.1.51). Catalysed by prephenate dehydratase: pheA (TTX_0528).
Phenylpyruvate => L-Phenylalanine. L-Phenylalanine + 2-Oxoglutarate <=> Phenylpyruvate + L-Glutamate (R00694, EC 2.6.1.1, 2.6.1.9). Catalysed by aspartate aminotransferase: aspC (TTX_0849), aspB-2 (TTX_1750); histidinol-phosphate aminotransferase: hisC.
Prephenate => 3-(4-Hydroxyphenyl)pyruvate. Prephenate + NAD+ <=> 3-(4-Hydroxyphenyl)pyruvate + CO2 + NADH + H+ (R01728, EC 1.3.1.12). Catalysed by prephenate dehydrogenase: TTX_1729.
3-(4-Hydroxyphenyl)pyruvate => L-Tyrosine. L-Tyrosine + 2-Oxoglutarate <=> 3-(4-Hydroxyphenyl)pyruvate + L-Glutamate (R00734, EC 2.6.1.1, 2.6.1.9). Catalysed by aspartate aminotransferase: aspC, aspB-2; histidinol-phosphate aminotransferase: hisC.
L-Arogenate => L-Phenylalanine. L-Arogenate <=> L-Phenylalanine + H2O + CO2 (R00691, EC 4.2.1.51). Catalysed by prephenate dehydratase: pheA.
D-Ribose 5-phosphate => 5-Phospho-alpha-D-ribose 1-diphosphate. ATP + D-Ribose 5-phosphate <=> AMP + 5-Phospho-alpha-D-ribose 1-diphosphate (R01049, EC 2.7.6.1). Catalysed by ribose-phosphate pyrophosphokinase: prsA (TTX_1005).
3-Methyl-2-oxobutanoic acid => alpha-Isopropylmalate. alpha-Isopropylmalate + CoA <=> Acetyl-CoA + 3-Methyl-2-oxobutanoic acid + H2O (R01213, EC 2.3.3.13). Catalysed by 2-isopropylmalate synthase: leuA-1 (TTX_0128), leuA-2 (TTX_0134), leuA-3 (TTX_0202).
alpha-Isopropylmalate => (2R,3S)-3-Isopropylmalate. (2R,3S)-3-Isopropylmalate <=> alpha-Isopropylmalate (R10170, EC 4.2.1.33). Catalysed by 3-isopropylmalate/(R)-2-methylmalate dehydratase large subunit: leuC; 3-isopropylmalate/(R)-2-methylmalate dehydratase small subunit: leuD.
(2R,3S)-3-Isopropylmalate => 4-Methyl-2-oxopentanoate. (2R,3S)-3-Isopropylmalate + NAD+ <=> 4-Methyl-2-oxopentanoate + CO2 + NADH + H+ (R10052, EC 1.1.1.85). Catalysed by 3-isopropylmalate dehydrogenase: leuB.
L-Aspartate <=> Oxaloacetate. L-Aspartate + 2-Oxoglutarate <=> Oxaloacetate + L-Glutamate (R00355, EC 2.6.1.1). Catalysed by aspartate aminotransferase: aspC, aspB-2.
L-Aspartate => L-Asparagine. ATP + L-Aspartate + L-Glutamine + H2O <=> AMP + Diphosphate + L-Asparagine + L-Glutamate (R00578, EC 6.3.5.4). Catalysed by asparagine synthase (glutamine-hydrolysing): asnB (TTX_0300).
L-Glutamate => L-Glutamine. ATP + L-Glutamate + Ammonia <=> ADP + Orthophosphate + L-Glutamine (R00253, EC 6.3.1.2). Catalysed by glutamine synthetase: glnA (TTX_0627).
L-Glutamine => L-Glutamate. 2 L-Glutamate + NADP+ <=> L-Glutamine + 2-Oxoglutarate + NADPH + H+ (R00114, EC 1.4.1.13). Catalysed by glutamate synthase (NADPH) small chain: gltD (TTX_1987).
Glycine <=> L-Serine. 5,10-Methylenetetrahydrofolate + Glycine + H2O <=> Tetrahydrofolate + L-Serine (R00945, EC 2.1.2.1). Catalysed by glycine hydroxymethyltransferase: TTX_1905.
L-Serine => Pyruvate. L-Serine <=> Pyruvate + Ammonia (R00220, EC 4.3.1.19). Catalysed by threonine dehydratase: ilvA.
(S)-1-Pyrroline-5-carboxylate => L-Proline. L-Proline + NAD+ <=> (S)-1-Pyrroline-5-carboxylate + NADH + H+ (R01248, EC 1.5.1.2). Catalysed by pyrroline-5-carboxylate reductase: proC.
L-Histidinol => L-Histidine. L-Histidinol + 2 NAD+ + H2O <=> L-Histidine + 2 NADH + 2 H+ (R01158, EC 1.1.1.23). Catalysed by histidinol dehydrogenase: hisD.
L-Leucine <=> 4-Methyl-2-oxopentanoate. L-Leucine + 2-Oxoglutarate <=> 4-Methyl-2-oxopentanoate + L-Glutamate (R01090, EC 2.6.1.42). Catalysed by branched-chain amino acid aminotransferase: ilvE.

[Modules complete in this genome]
Valine/isoleucine biosynthesis, pyruvate => valine / 2-oxobutanoate => isoleucine (M00019)
Shikimate pathway, phosphoenolpyruvate + erythrose-4P => chorismate (M00022)
Tryptophan biosynthesis, chorismate => tryptophan (M00023)
Lysine biosynthesis, mediated by LysW, 2-aminoadipate => lysine (M00031)
Citrate cycle, first carbon oxidation, oxaloacetate => 2-oxoglutarate (M00010)
Glycolysis, core module involving three-carbon compounds (M00002)
PRPP biosynthesis, ribose-5P => PRPP (M00005)
Threonine biosynthesis, aspartate => homoserine => threonine (M00018)
Isoleucine biosynthesis, threonine => 2-oxobutanoate => isoleucine (M00570)
Pentose phosphate pathway, archaea, fructose-6P => ribose-5P (M00580)
Leucine biosynthesis, 2-oxoisovalerate => 2-oxoisocaproate (M00432)
Arginine biosynthesis, ornithine => arginine (M00844)
